Glycolysis/gluconeogenesis in Enterococcus faecalis ERV37
Subsystem of AGORA2 Enterococcus faecalis ERV37, a genome-scale metabolic model of Enterococcus faecalis ERV37, version 2.01. It holds 33 reactions and 62 genes.

1. 6-phospho-beta-glucosidase (6PHBG), EC 3.2.1.86
   Water + Salicin 6-phosphate => 2-(Hydroxymethyl)phenol + D-Glucose 6-phosphate  (cytosol)
   Genes: HMPREF1333_RS17730 or HMPREF1333_RS13935 or WP_002377891.1 or HMPREF1333_RS08170 or WP_002416544.1 or WP_002355183.1 or WP_002383420.1 or HMPREF1333_RS11595 or WP_002357694.1 or HMPREF1333_RS18670 or HMPREF1333_RS09455 or HMPREF1333_RS09460 or WP_002383910.1 or HMPREF1333_RS09550
   MetaNetX MNXR68225

2. Glucose-6-Phosphate Isomerase (PGI), EC 5.3.1.9
   D-Glucose 6-phosphate <=> D-Fructose 6-phosphate  (cytosol)
   MetaNetX MNXR102535

3. Phosphofructokinase (PFK), EC 2.7.1.11
   ATP + D-Fructose 6-phosphate => ADP + D-Fructose 1,6-bisphosphate + proton  (cytosol)
   Genes: 1134790.3.688_22.peg
   MetaNetX MNXR102507

4. Fructose-Bisphosphate Aldolase (FBA), EC 4.1.2.13
   D-Fructose 1,6-bisphosphate <=> Dihydroxyacetone phosphate + Glyceraldehyde 3-phosphate  (cytosol)
   Genes: 1134790.3.887_5.peg
   Rhea 14732; KEGG R01068; MetaNetX MNXR99459

5. Triose-Phosphate Isomerase (TPI), EC 5.3.1.1
   Dihydroxyacetone phosphate <=> Glyceraldehyde 3-phosphate  (cytosol)
   Genes: 1134790.3.2151_45.peg
   KEGG R01015; MetaNetX MNXR104918

6. Glyceraldehyde-3-Phosphate Dehydrogenase (GAPD), EC 1.2.1.12, 1.2.1.59
   Glyceraldehyde 3-phosphate + Nicotinamide adenine dinucleotide + hydrogenphosphate <=> 3-Phospho-D-glyceroyl phosphate + proton + Nicotinamide adenine dinucleotide - reduced  (cytosol)
   Genes: 1134790.3.2757_11.peg
   Rhea 10303; KEGG R01061; MetaNetX MNXR100040

7. Diphosphoglyceromutase (DPGM), EC 5.4.2.4
   3-Phospho-D-glyceroyl phosphate <=> 2,3-bisphosphonato-D-glycerate(5-) + proton  (cytosol)
   Genes: HMPREF1333_RS12660
   MetaNetX MNXR97765

8. Phosphoglycerate Kinase (PGK), EC 2.7.2.3
   3-Phospho-D-glycerate + ATP <=> 3-Phospho-D-glyceroyl phosphate + ADP  (cytosol)
   Genes: 1134790.3.2150_30.peg
   Rhea 14804; KEGG R01512; MetaNetX MNXR102538

9. Fructose-Bisphosphatase (FBP), EC 3.1.3.11
   D-Fructose 1,6-bisphosphate + Water => D-Fructose 6-phosphate + hydrogenphosphate  (cytosol)
   Genes: 1134790.3.2736_9.peg
   MetaNetX MNXR99465

10. Phosphoglucomutase (PGMT), EC 5.4.2.2, 5.4.2.5, 5.4.2.8
   D-Glucose 1-phosphate <=> D-Glucose 6-phosphate  (cytosol)
   Genes: WP_002382967.1 or (HMPREF1333_RS13880 or WP_002383215.1 or WP_002355844.1 or HMPREF1333_RS04000)
   KEGG R08639; MetaNetX MNXR102548

11. Salicin 6 phosphate glucohydrolase (6PHBG2), EC 3.2.1.86
   Water + Salicin 6-phosphate => 2-(Hydroxymethyl)phenol + beta-D-glucose 6-phosphate  (cytosol)
   Genes: (WP_002377891.1 or HMPREF1333_RS08170 or WP_002416544.1 or HMPREF1333_RS13935 or HMPREF1333_RS17730 or WP_002383420.1 or HMPREF1333_RS11595 or WP_002357694.1 or WP_002355183.1 or HMPREF1333_RS09460 or HMPREF1333_RS18670 or HMPREF1333_RS09455 or HMPREF1333_RS09550 or WP_002383910.1) or (HMPREF1333_RS17730 or HMPREF1333_RS13935 or WP_002416544.1 or HMPREF1333_RS08170 or WP_002377891.1 or WP_002355183.1 or WP_002357694.1 or HMPREF1333_RS11595 or WP_002383420.1 or HMPREF1333_RS18670 or HMPREF1333_RS09455 or HMPREF1333_RS09460 or WP_002383910.1 or HMPREF1333_RS09550)
   MetaNetX MNXR54928

12. phosphoglucomutase (PGMT2), EC 5.4.2.2
   beta D-Glucose 1-phosphate <=> beta-D-glucose 6-phosphate  (cytosol)
   Genes: (WP_002355844.1 or WP_002383215.1 or HMPREF1333_RS13880 or HMPREF1333_RS04000) or (HMPREF1333_RS13880 or WP_002383215.1 or WP_002355844.1 or HMPREF1333_RS04000)
   MetaNetX MNXR6562

13. Arbutin 6-phosphate glucohydrolase (AB6PGH), EC 3.2.1.86
   Arbutin 6-phosphate + Water => D-Glucose 6-phosphate + Hydroquinone  (cytosol)
   Genes: HMPREF1333_RS09550 or WP_002383910.1 or HMPREF1333_RS09460 or HMPREF1333_RS18670 or HMPREF1333_RS09455 or WP_002357694.1 or HMPREF1333_RS11595 or WP_002383420.1 or WP_002355183.1 or WP_002416544.1 or HMPREF1333_RS08170 or WP_002377891.1 or HMPREF1333_RS17730 or HMPREF1333_RS13935
   MetaNetX MNXR80352

14. Arbutin 6-phosphate glucohydrolase (AB6PGH2), EC 3.2.1.86
   Arbutin 6-phosphate + Water => beta-D-glucose 6-phosphate + Hydroquinone  (cytosol)
   Genes: (HMPREF1333_RS09460 or HMPREF1333_RS18670 or HMPREF1333_RS09455 or HMPREF1333_RS09550 or WP_002383910.1 or HMPREF1333_RS08170 or WP_002377891.1 or WP_002416544.1 or HMPREF1333_RS17730 or HMPREF1333_RS13935 or WP_002383420.1 or HMPREF1333_RS11595 or WP_002357694.1 or WP_002355183.1) or (HMPREF1333_RS09550 or WP_002383910.1 or HMPREF1333_RS09460 or HMPREF1333_RS18670 or HMPREF1333_RS09455 or WP_002357694.1 or HMPREF1333_RS11595 or WP_002383420.1 or WP_002355183.1 or WP_002416544.1 or WP_002377891.1 or HMPREF1333_RS08170 or HMPREF1333_RS17730 or HMPREF1333_RS13935)
   MetaNetX MNXR79708

15. alpha-D-Hexose 1-phosphate 1,6-phosphomutase (AHPPM)
   alpha-D-Hexose 1-phosphate <=> alpha-D-Hexose 6-phosphate  (cytosol)
   Genes: HMPREF1333_RS13880 or WP_002355844.1 or WP_002383215.1 or HMPREF1333_RS04000

16. alcohol dehydrogenase (ethanol) (ALCD2x), EC 1.1.1.1, 1.1.1.71
   Ethanol + Nicotinamide adenine dinucleotide <=> Acetaldehyde + proton + Nicotinamide adenine dinucleotide - reduced  (cytosol)
   Genes: (WP_002359028.1 or HMPREF1333_RS07050 or HMPREF1333_RS16380 or HMPREF1333_RS18805 or WP_002382342.1) or (WP_002382342.1 or HMPREF1333_RS18805 or HMPREF1333_RS16380 or HMPREF1333_RS07050 or WP_002359028.1)
   Rhea 25293; KEGG R00754; MetaNetX MNXR95725

17. Aldehyde Dehydrogenase (Acetaldehyde, NAD) (ALDD2x), EC 1.2.1.3, 1.2.1.5
   Acetaldehyde + Water + Nicotinamide adenine dinucleotide => Acetate + 2 proton + Nicotinamide adenine dinucleotide - reduced  (cytosol)
   Genes: WP_002357511.1 or WP_002383875.1
   Rhea 25297; KEGG R00710; MetaNetX MNXR95749

18. Acetyl Coenzyme A Synthetase (ACS), EC 6.2.1.1
   Acetate + ATP + Coenzyme A => Acetyl-CoA + AMP + Diphosphate  (cytosol)
   Rhea 23179; KEGG R00235; MetaNetX MNXR95413

19. pyruvate dehydrogenase (dihydrolipoamide) reversible (PDHbr), EC 2.3.1.12
   S-Acetyldihydrolipoamide + Coenzyme A <=> Acetyl-CoA + dihydrolipoamide  (cytosol)
   Genes: HMPREF1333_RS07605
   MetaNetX MNXR55828

20. pyruvate dehydrogenase (dihydrolipoamide dehydrogenase) (PDHc), EC 1.8.1.4
   dihydrolipoamide + Nicotinamide adenine dinucleotide => proton + lipoamide + Nicotinamide adenine dinucleotide - reduced  (cytosol)
   Genes: HMPREF1333_RS18925 or HMPREF1333_RS07600
   MetaNetX MNXR55548

21. 6-phospho-beta-glucosidase (BGLA1), EC 3.2.1.86
   6-Phospho-beta-D-glucosyl-(1,4)-D-glucose + Water => D-Glucose 6-phosphate + D-glucose  (cytosol)
   Genes: (HMPREF1333_RS09460 or HMPREF1333_RS18670 or HMPREF1333_RS09455 or HMPREF1333_RS09550 or WP_002383910.1 or HMPREF1333_RS08170 or WP_002377891.1 or WP_002416544.1 or HMPREF1333_RS17730 or HMPREF1333_RS13935 or HMPREF1333_RS11595 or WP_002383420.1 or WP_002357694.1 or WP_002355183.1) or (HMPREF1333_RS09460 or HMPREF1333_RS18670 or HMPREF1333_RS09455 or HMPREF1333_RS09550 or WP_002383910.1 or HMPREF1333_RS08170 or WP_002377891.1 or WP_002416544.1 or HMPREF1333_RS13935 or HMPREF1333_RS17730 or HMPREF1333_RS11595 or WP_002383420.1 or WP_002357694.1 or WP_002355183.1)
   MetaNetX MNXR93692

22. aldose 1-epimerase (glucose), reversible (GALM1r), EC 5.1.3.3
   beta D-glucose <=> D-glucose  (cytosol)
   Genes: HMPREF1333_RS10385 or WP_002382347.1 or HMPREF1333_RS03995
   MetaNetX MNXR93728

23. Hexokinase (D-Glucose:ATP) (HEX1), EC 2.7.1.1, 2.7.1.2
   ATP + D-glucose => ADP + D-Glucose 6-phosphate + proton  (cytosol)
   Genes: HMPREF1333_RS13125 or WP_002382477.1
   Rhea 17828; KEGG R00299; MetaNetX MNXR100612

24. Enolase (ENO), EC 4.2.1.11
   D-Glycerate 2-phosphate <=> Water + Phosphoenolpyruvate  (cytosol)
   Genes: 1134790.3.2152_3.peg
   Rhea 10167; KEGG R00658; MetaNetX MNXR97932

25. Pyruvate Kinase (PYK), EC 2.7.1.40
   ADP + proton + Phosphoenolpyruvate => ATP + Pyruvate  (cytosol)
   Genes: 1134790.3.689_36.peg
   Rhea 18160; KEGG R00200; MetaNetX MNXR103371

26. L-Lactate Dehydrogenase (LDH_L), EC 1.1.1.27
   L-lactate + Nicotinamide adenine dinucleotide <=> proton + Nicotinamide adenine dinucleotide - reduced + Pyruvate  (cytosol)
   Genes: (WP_002355458.1 or HMPREF1333_RS05660 or HMPREF1333_RS17390 or WP_002356251.1) or (HMPREF1333_RS17390 or WP_002356251.1 or WP_002355458.1 or HMPREF1333_RS05660)
   Rhea 23447; KEGG R00703; MetaNetX MNXR101040

27. Pyruvate,phosphate dikinase. (PPDK), EC 2.7.9.1
   ATP + hydrogenphosphate + Pyruvate => AMP + proton + Phosphoenolpyruvate + Diphosphate  (cytosol)
   Genes: HMPREF1333_RS04350 or WP_002383423.1
   MetaNetX MNXR4389

28. fructose-1-phosphate kinase (FRUK), EC 2.7.1.56
   ATP + D-Fructose 1-phosphate => ADP + D-Fructose 1,6-bisphosphate + proton  (cytosol)
   Genes: ((WP_002375928.1 or WP_002382994.1 or HMPREF1333_RS15935 or HMPREF1333_RS16055) and (HMPREF1333_RS19610 or HMPREF1333_RS16055 or WP_002369259.1)) or (WP_002382071.1 or HMPREF1333_RS10390)
   MetaNetX MNXR2301

29. ATPD-glucose 6-phosphotransferase (HEXb), EC 2.7.1.1
   ATP + beta D-glucose => ADP + beta-D-glucose 6-phosphate + proton  (cytosol)
   Genes: WP_002382477.1 or HMPREF1333_RS13125
   MetaNetX MNXR5673

30. 3-Phospho-D-erythronate hydro-lyase (PEHL)
   3-Phospho-D-erythronate <=> Water + Phosphoenol-4-deoxy-3-tetrulosonate  (cytosol)
   Genes: WP_002383700.1 or HMPREF1333_RS12210

31. Phosphofructokinase (PFK_2), EC 2.7.1.11
   ATP + D-Tagatose 6-phosphate => ADP + proton + D-Tagatose 1,6-biphosphate  (cytosol)
   Genes: ((HMPREF1333_RS19610 or HMPREF1333_RS16055 or WP_002369259.1) and (WP_002375928.1 or WP_002382994.1 or HMPREF1333_RS15935 or HMPREF1333_RS16055)) or HMPREF1333_RS07540 or HMPREF1333_RS15830 or (HMPREF1333_RS10390 or WP_002382071.1)
   MetaNetX MNXR4173

32. Phosphoglycerate Mutase (PGM), EC 5.4.2.1, 5.4.2.11, 5.4.2.12
   D-Glycerate 2-phosphate <=> 3-Phospho-D-glycerate  (cytosol)
   Genes: 1134790.3.2525_33.peg
   Rhea 15904; KEGG R01518; MetaNetX MNXR102547

33. D-Glyceraldehyde:NAD+ Oxidoreductase Ec:1.2.1.3 (r0392)
   D-Glyceraldehyde + Water + Nicotinamide adenine dinucleotide <=> D-glycerate + 2 proton + Nicotinamide adenine dinucleotide - reduced  (cytosol)
   Genes: WP_002383875.1 or WP_002357511.1
   MetaNetX MNXR2740